# Cardiolipin Biosynthesis CL(13:0/a-17:0/24:0/25:0) (SMP0196825)

Organism: Homo sapiens
Category: Metabolite Pathway / Metabolic

## Description
Cardiolipin (CL) is an important component of the inner mitochondrial membrane where it constitutes about 20% of the total lipid composition. It is essential for the optimal function of numerous enzymes that are involved in mitochondrial energy metabolism (Wikipedia). Cardiolipin biosynthesis occurs mainly in the mitochondria, but there also exists an alternative synthesis route for CDP-diacylglycerol that takes place in the endoplasmic reticulum. This second route may supplement this pathway. All membrane-localized enzymes are coloured dark green in the image. First, dihydroxyacetone phosphate (or glycerone phosphate) from glycolysis is used by the cytosolic enzyme glycerol-3-phosphate dehydrogenase [NAD(+)] to synthesize sn-glycerol 3-phosphate. Second, the mitochondrial outer membrane enzyme glycerol-3-phosphate acyltransferase esterifies an acyl-group to the sn-1 position of sn-glycerol 3-phosphate to form 1-acyl-sn-glycerol 3-phosphate (lysophosphatidic acid or LPA). Third, the enzyme 1-acyl-sn-glycerol-3-phosphate acyltransferase converts LPA into phosphatidic acid (PA or 1,2-diacyl-sn-glycerol 3-phosphate) by esterifying an acyl-group to the sn-2 position of the glycerol backbone. PA is then transferred to the inner mitochondrial membrane to continue cardiolipin synthesis. Fourth, magnesium-dependent phosphatidate cytidylyltransferase catalyzes the conversion of PA into CDP-diacylglycerol. Fifth, CDP-diacylglycerol--glycerol-3-phosphate 3-phosphatidyltransferase synthesizes phosphatidylglycerophosphate (PGP). Sixth, phosphatidylglycerophosphatase and protein-tyrosine phosphatase dephosphorylates PGP to form phosphatidylglycerol (PG). Last, cardiolipin synthase catalyzes the synthesis of cardiolipin by transferring a phosphatidyl group from a second CDP-diacylglycerol to PG. It requires a divalent metal cation cofactor.

## References
PMID 16678169, PMID 21173190, PMID 22409430, PMID 18238778, PMID 16460752, PMID 24549054, PMID 7772607, PMID 14702039, PMID 17974005